GCA_003697165.2 (dienerlab/2026_strain_course): TCA cycle VII (acetate-producers)
Organism: an organism or community that the file does not name
27 reactions and 19 genes.

1. (S)-Malate:oxygen oxidoreductase (rxn00264_c0), EC 1.1.5.4
   O2 + L-Malate => H2O2 + Oxaloacetate  (cytosol)
   Genes: CP033092_2_1628

2. acetyl-CoA:oxaloacetate C-acetyltransferase (thioester-hydrolysing) (rxn00256_c0), EC 2.3.3.3, 2.3.3.16, 2.3.3.1
   H2O + Acetyl-CoA + Oxaloacetate => H+ + CoA + Citrate  (cytosol)
   Genes: CP033092_2_3134 or CP033092_2_3448

3. citrate hydroxymutase (rxn00973_c0), EC 4.2.1.3
   Citrate <=> Isocitrate  (cytosol)
   Genes: CP033092_2_2504 or CP033092_2_3089 or CP033092_2_3447 or CP033092_2_3650

4. Isocitrate:NADP+ oxidoreductase (decarboxylating) (rxn00198_c0), EC 1.1.1.42
   NADP + Isocitrate => CO2 + NADPH + 2-Oxoglutarate  (cytosol)
   Genes: CP033092_2_2747

5. Isocitrate:NADP+ oxidoreductase (decarboxylating) (rxn01387_c0), EC 1.1.1.42
   NADP + Isocitrate <=> H+ + NADPH + Oxalosuccinate  (cytosol)
   Genes: CP033092_2_2747

6. oxalosuccinate carboxy-lyase (2-oxoglutarate-forming) (rxn00199_c0), EC 1.1.1.42
   H+ + Oxalosuccinate => CO2 + 2-Oxoglutarate  (cytosol)
   Genes: CP033092_2_2747

7. Isocitrate:NADP+ oxidoreductase (rxn15278_c0), EC 1.1.1.42
   NADP + D-threo-Isocitric acid <=> H+ + NADPH + Oxalosuccinate  (cytosol)
   Genes: CP033092_2_2747

8. Isocitrate:NADP+ oxidoreductase (rxn15279_c0), EC 1.1.1.42
   NADP + D-erythro-Isocitric acid <=> H+ + NADPH + Oxalosuccinate  (cytosol)
   Genes: CP033092_2_2747

9. isocitrate hydro-lyase (cis-aconitate-forming) (rxn01388_c0), EC 4.2.1.3
   Isocitrate <=> H2O + cis-Aconitate  (cytosol)
   Genes: CP033092_2_2504 or CP033092_2_3089 or CP033092_2_3447 or CP033092_2_3650

10. citrate hydro-lyase (cis-aconitate-forming) (rxn00974_c0), EC 4.2.1.3
   Citrate <=> H2O + cis-Aconitate  (cytosol)
   Genes: CP033092_2_2504 or CP033092_2_3089 or CP033092_2_3447 or CP033092_2_3650

11. isocitrate hydro-lyase (cis-aconitate-forming) (rxn15280_c0), EC 4.2.1.3
   D-threo-Isocitric acid <=> H2O + cis-Aconitate  (cytosol)
   Genes: CP033092_2_2504 or CP033092_2_3089 or CP033092_2_3447 or CP033092_2_3650

12. isocitrate hydro-lyase (cis-aconitate-forming) (rxn15281_c0), EC 4.2.1.3
   D-erythro-Isocitric acid <=> H2O + cis-Aconitate  (cytosol)
   Genes: CP033092_2_2504 or CP033092_2_3089 or CP033092_2_3447 or CP033092_2_3650

13. citrate hydroxymutase (rxn15171_c0), EC 4.2.1.3
   Citrate <=> D-threo-Isocitric acid  (cytosol)
   Genes: CP033092_2_2504 or CP033092_2_3089 or CP033092_2_3447 or CP033092_2_3650

14. Isocitrate:NADP+ oxidoreductase (decarboxylating) (rxn15022_c0), EC 1.1.1.42
   NADP + D-threo-Isocitric acid => CO2 + NADPH + 2-Oxoglutarate  (cytosol)
   Genes: CP033092_2_2747

15. citrate hydroxymutase (rxn15172_c0), EC 4.2.1.3
   Citrate <=> D-erythro-Isocitric acid  (cytosol)
   Genes: CP033092_2_2504 or CP033092_2_3089 or CP033092_2_3447 or CP033092_2_3650

16. Isocitrate:NADP+ oxidoreductase (decarboxylating) (rxn15023_c0), EC 1.1.1.42
   NADP + D-erythro-Isocitric acid => CO2 + NADPH + 2-Oxoglutarate  (cytosol)
   Genes: CP033092_2_2747

17. (S)-malate hydro-lyase (fumarate-forming) (rxn00799_c0), EC 4.2.1.2
   L-Malate <=> H2O + Fumarate  (cytosol)
   Genes: CP033092_2_2272 or CP033092_2_2273 or CP033092_2_4051 or CP033092_2_4137 or CP033092_2_868

18. fumarate reductase (rxn08527_c0), EC 1.3.5.1
   Fumarate + Menaquinol 8 => Succinate + Menaquinone 8  (cytosol)
   Genes: (CP033092_2_1252 or CP033092_2_3130 or CP033092_2_4034 or CP033092_2_4035) and CP033092_2_4036 and CP033092_2_4037

19. fumarate reductase complex (i.e. FRD, involved in anaerobic respiration, repressed in aerobic respiration) (rxn09272_c0), EC 1.3.5.1
   Succinate + Ubiquinone-8 => Fumarate + Ubiquinol-8  (cytosol)
   Genes: (CP033092_2_1252 or CP033092_2_3130 or CP033092_2_4034 or CP033092_2_4035) and CP033092_2_4036 and CP033092_2_4037

20. fumarate reductase (rxn08528_c0), EC 1.3.5.1
   Fumarate + 2-Demethylmenaquinol 8 => Succinate + 2-Demethylmenaquinone 8  (cytosol)
   Genes: (CP033092_2_1252 or CP033092_2_3130 or CP033092_2_4034 or CP033092_2_4035) and CP033092_2_4036 and CP033092_2_4037

21. Succinic dehydrogenase (rxn09417_c0), EC 1.3.5.1
   Succinate + Ubiquinone-6 => Fumarate + Ubiquinol-6  (cytosol)
   Genes: (CP033092_2_1252 or CP033092_2_3130 or CP033092_2_4034 or CP033092_2_4035) and CP033092_2_4036 and CP033092_2_4037

22. fumarate reductase (rxn10619_c0), EC 1.3.5.1
   Fumarate + Menaquinol6 => Succinate + Menaquinone6  (cytosol)
   Genes: (CP033092_2_1252 or CP033092_2_3130 or CP033092_2_4034 or CP033092_2_4035) and CP033092_2_4036 and CP033092_2_4037

23. succinate dehydrogenase (menaquinol 7:0 proton) (rxn13706_c0), EC 1.3.5.1
   Fumarate [cytosol] + mql7 [extracellular space] <=> Succinate [cytosol] + Menaquinone 7 [extracellular space]
   Genes: (CP033092_2_1252 or CP033092_2_3130 or CP033092_2_4034 or CP033092_2_4035) and CP033092_2_4036 and CP033092_2_4037

24. MDH4 (rxn10985_c0), EC 1.1.5.4
   L-Malate + Menaquinone6 => Oxaloacetate + Menaquinol6  (cytosol)
   Genes: CP033092_2_1628

25. succinate dehydrogenase (methylmenaquinol 7: 0proton) (rxn13707_c0), EC 1.3.5.1
   Fumarate [cytosol] + methymenaquinol 7 [extracellular space] => Succinate [cytosol] + methylmenaquinone 7 [extracellular space]
   Genes: (CP033092_2_1252 or CP033092_2_3130 or CP033092_2_4034 or CP033092_2_4035) and CP033092_2_4036 and CP033092_2_4037

26. Malate dehydrogenase (menaquinone 8 as acceptor) (rxn08901_c0), EC 1.1.5.4
   L-Malate + Menaquinone 8 => Oxaloacetate + Menaquinol 8  (cytosol)
   Genes: CP033092_2_1628

27. FAD-dependent malate dehydrogenase (rxn08900_c0), EC 1.1.5.4
   L-Malate + Ubiquinone-8 => Oxaloacetate + Ubiquinol-8  (cytosol)
   Genes: CP033092_2_1628

Genes: CP033092_2_2747, CP033092_2_3134, CP033092_2_3448, CP033092_2_1628, CP033092_2_2272, CP033092_2_2273, CP033092_2_4051, CP033092_2_4137, CP033092_2_868, CP033092_2_2504, CP033092_2_3089, CP033092_2_3447, CP033092_2_3650, CP033092_2_1252, CP033092_2_3130, CP033092_2_4034, CP033092_2_4035, CP033092_2_4036, CP033092_2_4037